Generated by homology with MetaCyc database (JunGeng/Microbiota-D3): stellatic acid biosynthesis
Organism: Intestinibacter bartlettii DSM 16795
3 reactions and 1 gene.

1. geranyl pyrophosphate synthase;dimethylallyltransferase;geranylpyrophosphate synthase;geranyl diphosphate synthase;dimethylallyltranstransferase, EC 2.5.1.1
   dimethylallyl diphosphate + isopentenyl diphosphate -> geranyl diphosphate + diphosphate  (system)
   Genes: NQ514_RS06310 [WP_007287345.1]

2. farnesyl diphosphate synthase;omega,E,E-farnesyl diphosphate synthase;farnesyl pyrophosphate synthase, EC 2.5.1.10
   isopentenyl diphosphate + geranyl diphosphate -> (2E,6E)-farnesyl diphosphate + diphosphate  (system)
   Genes: NQ514_RS06310 [WP_007287345.1]

3. geranylgeranyl pyrophosphate synthase;geranylgeranyl diohosphate synthase;geranylgeranyl diphosphate synthase;omega,E,E,E-geranyl-geranyl diphosphate synthase;farnesyltranstransferase;fusicoccadiene synthase, EC 2.5.1.29
   isopentenyl diphosphate + (2E,6E)-farnesyl diphosphate -> geranylgeranyl diphosphate + diphosphate  (system)
   Genes: NQ514_RS06310 [WP_007287345.1]